A KEGG organism pathway
Organism: Alteromonas sp. RW2A1 (Prokaryotes > Bacteria > other Gammaproteobacteria > Alteromonas)
Projected from a reference pathway through KEGG orthologs, so not all of it need apply to this organism.

Reactions:
  1,2-Dichloroethane => 2-Chloroethanol. 1,2-Dichloroethane + H2O <=> 2-Chloroethanol + Hydrochloric acid (R05284, EC 3.8.1.5). Catalysed by haloalkane dehalogenase: BM528_10780.
  Chloroacetaldehyde => Chloroacetic acid. Chloroacetaldehyde + NAD+ + H2O <=> Chloroacetic acid + NADH + H+ (R05286, EC 1.2.1.3). Catalysed by aldehyde dehydrogenase (NAD+): BM528_02540.
  Chloroacetic acid => Glycolate. Chloroacetic acid + H2O <=> Glycolate + Hydrochloric acid (R05287, EC 3.8.1.2). Catalysed by 2-haloacid dehalogenase: BM528_01280.
  trans-1,3-Dichloropropene => trans-3-Chloro-2-propene-1-ol. trans-1,3-Dichloropropene + H2O <=> trans-3-Chloro-2-propene-1-ol + Hydrochloric acid (R05367, EC 3.8.1.5). Catalysed by haloalkane dehalogenase: BM528_10780.
  trans-3-Chloro-2-propene-1-ol => trans-3-Chloroallyl aldehyde. trans-3-Chloro-2-propene-1-ol + NAD+ <=> trans-3-Chloroallyl aldehyde + NADH + H+ (R05233, EC 1.1.1.1). Catalysed by S-(hydroxymethyl)glutathione dehydrogenase / alcohol dehydrogenase: BM528_14200.
  trans-3-Chloroallyl aldehyde => trans-3-Chloroacrylic acid. trans-3-Chloroallyl aldehyde + H2O <=> trans-3-Chloroacrylic acid + 2 H+ (R05237, EC 1.2.1.3). Catalysed by aldehyde dehydrogenase (NAD+): BM528_02540.
  cis-1,3-Dichloropropene => cis-3-Chloro-2-propene-1-ol. cis-1,3-Dichloropropene + H2O <=> cis-3-Chloro-2-propene-1-ol + Hydrochloric acid (R05368, EC 3.8.1.5). Catalysed by haloalkane dehalogenase: BM528_10780.
  cis-3-Chloro-2-propene-1-ol => cis-3-Chloroallyl aldehyde. cis-3-Chloro-2-propene-1-ol + NAD+ <=> cis-3-Chloroallyl aldehyde + NADH + H+ (R05234, EC 1.1.1.1). Catalysed by S-(hydroxymethyl)glutathione dehydrogenase / alcohol dehydrogenase: BM528_14200.
  cis-3-Chloroallyl aldehyde => cis-3-Chloroacrylic acid. cis-3-Chloroallyl aldehyde + H2O <=> cis-3-Chloroacrylic acid + 2 H+ (R05238, EC 1.2.1.3). Catalysed by aldehyde dehydrogenase (NAD+): BM528_02540.

Name of this pathway: Chloroalkane and chloroalkene degradation - Alteromonas sp. RW2A1
KEGG pathway altr00625
Class: Metabolism > Xenobiotics biodegradation and metabolism
